# Nitrogen cycle - Lysobacter helvus
KEGG pathway lhx01310
Organism: Lysobacter helvus (Prokaryotes > Bacteria > other Gammaproteobacteria > Lysobacter)
Genes are placed on KEGG's reference pathway by orthology. The organism may not use every step.
Class: Pathway map

[Reactions]
Nitrite => Nitric oxide. Nitric oxide + H2O + Ferricytochrome c <=> Nitrite + Ferrocytochrome c + H+ (R00783, EC 1.7.2.1). Catalysed by nitrite reductase (NO-forming): LYSHEL_07210.
Nitrite => Nitric oxide. Nitric oxide + H2O + Oxidized azurin <=> Nitrite + Reduced azurin + H+ (R00785, EC 1.7.2.1). Catalysed by nitrite reductase (NO-forming): LYSHEL_07210.
Nitric oxide => Nitrous oxide. 2 Nitric oxide + 2 Ferrocytochrome c + 2 H+ <=> Nitrous oxide + 2 Ferricytochrome c + H2O (R00294, EC 1.7.2.5). Catalysed by nitric oxide reductase subunit B: LYSHEL_07270.
